AGORA2 Escherichia coli KTE145: Glycine, serine, alanine, and threonine metabolism
Organism: Escherichia coli KTE145
24 reactions and 47 genes.

- 3,4-Dihydroxypyridine + O-Acetyl-L-serine <-> 3-(3,4-Dihydroxypyridin-1-yl)-L-alanine + Acetate + 2 H+ in the cytosol. O3-Acetyl-L-serine acetate-lyase (adding 3,4-dihydroxypyridin-1-yl), encoded by WP_000066002.1 or WK5_RS07610.
- L-aspartate + ATP -> 4-Phospho-L-aspartate + ADP in the cytosol. aspartate kinase, irreversible, encoded by 1169390.3.4236.peg or 1169390.3.4327.peg or 1169390.3.95.peg.
- L-Aspartate 4-semialdehyde + NADP+ + phosphate <-> 4-Phospho-L-aspartate + H+ + NADPH in the cytosol. aspartate-semialdehyde dehydrogenase (EC 1.2.1.11), encoded by 1169390.3.3683_2.peg.
- Choline sulfate + H2O -> Choline + H+ + sulfate in the cytosol. Choline sulfate sulfohydrolase (EC 3.1.6.6), encoded by WK5_RS03865.
- Choline + NAD+ -> betaine aldehyde + H+ + NADH in the cytosol. choline dehydrogenase (EC 1.1.1.-, 1.1.1.1), encoded by (WK5_RS20750 or WP_001159126.1) or (WK5_RS02860 or WK5_RS16065 or WK5_RS00760 or WP_001058819.1 or WK5_RS18990 or WK5_RS20680 or WK5_RS04335 or WK5_RS15215 or WP_001288714.1 or WP_000737378.1 or WP_000234751.1 or WP_001519241.1).
- betaine aldehyde + H2O + NAD+ -> glycine betaine + 2 H+ + NADH in the cytosol. betaine-aldehyde dehydrogenase (EC 1.2.1.8), encoded by WK5_RS20745.
- betaine aldehyde + H2O + NADP+ -> glycine betaine + 2 H+ + NADPH in the cytosol. betaine-aldehyde dehydrogenase (EC 1.2.1.8), encoded by WK5_RS20745.
- L-homoserine + NAD+ <-> L-Aspartate 4-semialdehyde + H+ + NADH in the cytosol. homoserine dehydrogenase (NADH) (EC 1.1.1.3), encoded by 1169390.3.4236_1.peg or 1169390.3.95_1.peg.
- L-homoserine + NADP+ <-> L-Aspartate 4-semialdehyde + H+ + NADPH in the cytosol. homoserine dehydrogenase (NADPH) (EC 1.1.1.3), encoded by 1169390.3.4236.peg or 1169390.3.95.peg.
- ATP + L-homoserine -> ADP + H+ + O-phosphonato-L-homoserine(2-) in the cytosol. homoserine kinase (EC 2.7.1.39), encoded by 1169390.3.96_6.peg.
- H2O + O-phosphonato-L-homoserine(2-) -> phosphate + L-threonine in the cytosol. Threonine Synthase (EC 4.2.3.1), encoded by 1169390.3.97.peg.
- L-threonine -> Acetaldehyde + Glycine in the cytosol. Threonine aldolase, encoded by 1169390.3.956.peg.
- Glycine + H+ + Lipoylprotein -> S-Aminomethyldihydrolipoylprotein + CO2 in the cytosol. glycine-cleavage complex (EC 1.4.4.2), encoded by WK5_RS08005.
- S-Aminomethyldihydrolipoylprotein + 5,6,7,8-Tetrahydrofolate -> Dihydrolipolprotein + 5,10-Methylenetetrahydrofolate + Ammonium in the cytosol. glycine cleavage complex (EC 2.1.2.10), encoded by (unknown gene and WK5_RS08000) or (WK5_RS10055 or WP_001028626.1).
- Dihydrolipolprotein + NAD+ -> H+ + Lipoylprotein + NADH in the cytosol. glycine-cleavage complex (EC 1.8.1.4), encoded by WK5_RS21655 or (WK5_RS08005 and WK5_RS08000) or (unknown gene and WK5_RS08000 and unknown gene).
- L-serine + 5,6,7,8-Tetrahydrofolate <-> Glycine + H2O + 5,10-Methylenetetrahydrofolate in the cytosol. Glycine Hydroxymethyltransferase, Reversible (EC 2.1.2.1), encoded by 1169390.3.2709.peg.
- Acetyl-CoA + Glycine <-> L-2-amino-3-oxobutanoic acid + CoA in the cytosol. glycine C-acetyltransferase (EC 2.3.1.29), encoded by 1169390.3.3207_5.peg or 1169390.3.3897_4.peg.
- NAD+ + L-threonine -> L-2-amino-3-oxobutanoic acid + H+ + NADH in the cytosol. L-threonine dehydrogenase (EC 1.1.1.103), encoded by 1169390.3.3896.peg.
- L-threonine -> 2-Oxobutanoate + Ammonium in the cytosol. L-Threonine Deaminase (EC 4.3.1.19), encoded by 1169390.3.3362_2.peg or 1169390.3.4048_3.peg.
- H2O + H+ + O-Carbamoyl-L-serine <-> CO2 + 2 Ammonium + Pyruvate in the cytosol. O-carbamoyl-L-serine ammonia-lyase (decarboxylating; pyruvate-forming), encoded by WP_000626404.1.
- 3-Phospho-D-glycerate + NAD+ <-> 3-phosphonatooxypyruvate(3-) + H+ + NADH in the cytosol. 3-Phospho-D-glycerateNAD+ 2-oxidoreductase (EC 1.1.1.95), encoded by 1169390.3.3015.peg.
- 3-phosphonatooxypyruvate(3-) + L-glutamate -> 2-Oxoglutarate + O-Phospho-L-serine in the cytosol. Phosphoserine Transaminase (EC 2.6.1.52), encoded by 1169390.3.1001_2.peg.
- H2O + O-Phospho-L-serine -> phosphate + L-serine in the cytosol. Phosphoserine Phosphatase (L-Serine) (EC 3.1.3.3), encoded by 1169390.3.2718_6.peg or 1169390.3.76_4.peg.
- D-serine -> Ammonium + Pyruvate in the cytosol. d_Serine deaminase (EC 4.3.1.18), encoded by WP_001677461.1 or WK5_RS10640 or WP_001623834.1 or WK5_RS10630.